Pathway: Sulfur metabolism - Flavobacterium sp. WV_118_3
KEGG pathway flr00920
Organism: Flavobacterium sp. WV_118_3 (Prokaryotes > Bacteria > Bacteroidota > Flavobacterium)
Projected from a reference pathway through KEGG orthologs, so not all of it need apply to this organism.
Only part of this genome's gene assignments is listed here.
Class: Metabolism > Energy metabolism

Cysteine biosynthesis, serine => cysteine (module M00021, complete in this genome):
Step 1: L-Serine => O-Acetyl-L-serine. L-Serine + Acetyl-CoA <=> O-Acetyl-L-serine + CoA (R00586, EC 2.3.1.30). Catalysed by serine O-acetyltransferase: epsC (ABFU83_04695).
Step 2: O-Acetyl-L-serine + Hydrogen sulfide => L-Cysteine. O-Acetyl-L-serine + Hydrogen sulfide <=> L-Cysteine + Acetate (R00897, EC 2.5.1.47). Catalysed by cysteine synthase: cysK (ABFU83_04700).

Further reactions:
Sulfate <=> Adenylyl sulfate. ATP + Sulfate <=> Diphosphate + Adenylyl sulfate (R00529, EC 2.7.7.4). Catalysed by sulfate adenylyltransferase subunit 2: cysD (ABFU83_04685).
O-Succinyl-L-homoserine + Hydrogen sulfide => Succinate + L-Homocysteine. O-Succinyl-L-homoserine + Hydrogen sulfide <=> L-Homocysteine + Succinate (R01288, EC 2.5.1.-). Catalysed by O-succinylhomoserine sulfhydrylase: ABFU83_00210.

Modules complete in this genome:
Cysteine biosynthesis, serine => cysteine (M00021)
